Glutathione metabolism in Clostridium baratii str. Sullivan
Subsystem of 1415775.6 (emmamglass/Bacterial_Pathogens_GENRE_Database), a genome-scale metabolic model of Clostridium baratii str. Sullivan. It holds 4 reactions and 8 genes.
The model file names no subsystems; reactions are grouped by the subsystem or pathway that their identifiers have in BiGG, VMH, KEGG or MetaCyc, so a group may be only a fragment of its pathway.
The model names genes by KEGG entries, such as cbv:U729_1987. These are probably homologs, not this organism's own genes.

1. Isocitrate Dehydrogenase (Nadp+) (rxn33806_c), EC 1.1.1.42
   NADP + Isocitrate -> NADPH + CO2 + 2-Oxoglutarate  (cytosol)
   Genes: cbv:U729_1987

2. Cytosol Aminopeptidase (rxn31689_c), EC 3.4.11.1, 3.4.11.2, 3.4.11.23
   R-S-Cysteinylglycine + H2O <-> Glycine + R-S-Alanine  (cytosol)
   Genes: cbv:U729_1701 or nit:NAL212_2064 or cbv:U729_1240 or cbv:U729_2904 or roc:HF520_11365

3. L-cysteinylglycine dipeptidase (rxn32991_c), EC 3.4.11.1, 3.4.11.2, 3.4.11.23
   Cys-Gly + H2O <-> L-Cysteine + Glycine  (cytosol)
   Genes: cbv:U729_1701 or nit:NAL212_2064 or cbv:U729_1240 or cbv:U729_2904 or roc:HF520_11365

4. Gamma-Glutamylcysteine Synthetase (rxn27893_c), EC 6.3.2.2
   ATP + L-Glutamate + L-Cysteine -> gamma-Glutamylcysteine + ADP + Phosphate + H+  (cytosol)
   Genes: cbv:U729_2478 or too:C7K38_05850

Genes: cbv:U729_1987, cbv:U729_1701, nit:NAL212_2064, cbv:U729_1240, cbv:U729_2904, roc:HF520_11365, cbv:U729_2478, too:C7K38_05850